Sulfur metabolism in Cedecea neteri
Subsystem of KBase model GCF_000757825.1, a genome-scale metabolic model of Cedecea neteri. It holds 5 reactions and 5 genes.
The model file names no subsystems; reactions are grouped by the subsystem or pathway that their identifiers have in BiGG, VMH, KEGG or MetaCyc, so a group may be only a fragment of its pathway.

- APS + trdrd => AMP + H+ + Sulfite + trdox in the cytosol. AMP,sulfite:thioredoxin-disulfide oxidoreductase(adenosine-5'-phosphosulfate-forming) (EC 1.8.4.10), encoded by JT31_RS16350. KEGG R07176.
- HCN + H2S2O3 <=> H+ + Sulfite + Thiocyanate in the cytosol. thiosulfate:cyanide sulfurtranserase (EC 2.8.1.1), encoded by JT31_RS13540. KEGG R01931.
- 3 H2O + 3 NADP + H2S <=> 3 NADPH + 3 H+ + Sulfite in the cytosol. hydrogen-sulfide:NADP+ oxidoreductase (EC 1.8.1.2, 1.8.2.2), encoded by JT31_RS16345 and JT31_RS16340. KEGG R00858.
- 3-phosphoadenylylsulfate + trdrd => Adenosine 3-5-bisphosphate + H+ + Sulfite + trdox in the cytosol. adenosine 3',5'-bisphosphate,sulfite:oxidized-thioredoxin oxidoreductase (3'-phosphoadenosine-5'-phosphosulfate -forming) (EC 1.8.4.8), encoded by JT31_RS16350. KEGG R02021.
- O2 + FMNH2 + methanesulfonate => H2O + FMN + Formaldehyde + H+ + Sulfite in the cytosol. FMNH2-dependent monooxygenase (methanesulfonate) (EC 1.14.14.34), encoded by JT31_RS04890.